Nostoc-punctiforme (paromita98/RECONSTRUCTION-OF-GENOME-SCALE-METABOLIC-MODEL): salicylate degradation I
Organism: Nostoc punctiforme
5 reactions.

- 2 H+ + O2 + NADH + SALC -> H2O + CO2 + Catechol + NAD in the cytosol. salicylate,NADH:oxygen oxidoreductase (1-hydroxylating, decarboxylating) (EC 1.14.13.1), no gene assigned.
- 2 H+ + O2 + NADH + 1-Hydroxy-2-naphthoate -> H2O + CO2 + NAD + 1,2-Naphthalenediol in the cytosol. 1-hydroxy-2-naphthoate,NADH:oxygen oxidoreductase (2-hydroxylating, decarboxylating) (EC 1.14.13.1), no gene assigned.
- 2 H+ + O2 + NADH + 3-Methylsalicylate -> H2O + CO2 + NAD + 3-Methylcatechol in the cytosol. salicylate,NADH:oxygen oxidoreductase (1-hydroxylating,decarboxylating) (EC 1.14.13.1), no gene assigned.
- 2 H+ + O2 + NADH + 4-Hydroxymethylsalicylate -> H2O + CO2 + NAD + 4-Hydroxymethylcatechol in the cytosol. salicylate,NADH:oxygen oxidoreductase (1-hydroxylating,decarboxylating) (EC 1.14.13.1), no gene assigned.
- 2 H+ + O2 + NADH + m-Cresotic acid -> H2O + CO2 + NAD + 4-Methylcatechol in the cytosol. salicylate,NADH:oxygen oxidoreductase (1-hydroxylating,decarboxylating) (EC 1.14.13.1), no gene assigned.